One subsystem of TRUNC_070 (petemeng/metagenomics-best-practices), a genome-scale metabolic model of an organism or community that the file does not name: 5 reactions and 1 gene.

1. glycine:oxygen oxidoreductase (deaminating), EC 1.4.3.3, 1.4.3.19
   H2O + O2 + Glycine → H2O2 + Glyoxalate + NH3  (cytosol)
   KEGG R00366; MetaNetX MNXR100352

2. D-alanine:oxygen oxidoreductase (deaminating), EC 1.4.3.3, 1.4.3.19
   H2O + O2 + D-Alanine → Pyruvate + H2O2 + NH3  (cytosol)
   KEGG R05861; MetaNetX MNXR97134

3. sarcosine:oxygen oxidoreductase (deaminating), EC 1.4.3.3, 1.4.3.19
   H2O + O2 + Sarcosine → H2O2 + Glyoxalate + Methanamine  (cytosol)
   Genes: TRUNC_070__k141_21507_60
   KEGG R05862; MetaNetX MNXR109895

4. N-ethylglycine:oxygen oxidoreductase (deaminating), EC 1.4.3.3, 1.4.3.19
   H2O + O2 + N-Ethylglycine → H2O2 + Glyoxalate + Ethylamine  (cytosol)
   Genes: TRUNC_070__k141_21507_60
   KEGG R05863; MetaNetX MNXR109896

5. glycine oxidase, EC 1.4.3.3, 1.4.3.19
   O2 + Glycine → H+ + H2O2 + Iminoglycine  (cytosol)
   Genes: TRUNC_070__k141_21507_60

Subsystem: glyphosate degradation II